One subsystem of CP020100 (sDiegoMart/coralme), a genome-scale metabolic model of an organism or community that the file does not name: 32 reactions and 24 genes.
The model file names no subsystems; reactions are grouped by the subsystem or pathway that their identifiers have in BiGG, VMH, KEGG or MetaCyc, so a group may be only a fragment of its pathway.

reaction | equation | compartment | EC | gene rule | PMID
GLYCLTt4pprev | Sodium [periplasm] + Glycolate [periplasm] <-> Sodium [cytosol] + Glycolate [cytosol] | several | - | G_PA14_22350 [PA14_22350] | -
Hexadecanoate transport via proton symport | H+ [periplasm] + Hexadecanoate (n-C16:0) [periplasm] -> H+ [cytosol] + Hexadecanoate (n-C16:0) [cytosol] | several | - | G_PA14_47540 [BVH74_14320] | -
Octadecanoate transport via proton symport | H+ [periplasm] + Octadecanoate (n-C18:0) [periplasm] -> H+ [cytosol] + Octadecanoate (n-C18:0) [cytosol] | several | - | G_PA14_27920 [BVH74_11615] | -
Octadecenoate transport via proton symport | H+ [periplasm] + Octadecenoate (n-C18:1) [periplasm] -> H+ [cytosol] + Octadecenoate (n-C18:1) [cytosol] | several | - | G_PA14_27920 [BVH74_11615] | -
Itaconate transport via proton symport | 2 H+ [extracellular space] + Itaconate [extracellular space] <-> 2 H+ [cytosol] + Itaconate [cytosol] | several | - | G_PA14_52840 [PA14_52840] and G_PA14_52820 [PA14_52820] and G_PA14_52810 [PA14_52810] | -
PQS release | 2-heptyl-3-hydroxy-4-quinolone [cytosol] <-> 2-heptyl-3-hydroxy-4-quinolone [extracellular space] | several | - | - | -
phosphonate transport via ABC system | ATP [cytosol] + H2O [cytosol] + Phosphonate [extracellular space] -> ADP [cytosol] + Phosphate [cytosol] + H+ [cytosol] + Phosphonate [cytosol] | several | 2.7.8.37, 3.6.3.28 | G_PA14_21160 [BVH74_09570] and G_PA14_21175 [BVH74_09575] and G_PA14_21150 [BVH74_09565] and G_PA14_21140 [BVH74_09560] | -
rJB00285 | cis-2-Decenoic acid [cytosol] -> cis-2-Decenoic acid [extracellular space] | several | - | - | -
rJB00237 | Sodium [extracellular space] + Citraconate [extracellular space] <-> Sodium [cytosol] + Citraconate [cytosol] | several | - | G_PA14_52840 [PA14_52840] and G_PA14_52820 [PA14_52820] and G_PA14_52810 [PA14_52810] | -
THMPPtex | Thiamine diphosphate [extracellular space] <-> Thiamine diphosphate [cytosol] | several | - | - | -
BTDD_SStex | (2S,3S)-Butane-2,3-diol [extracellular space] <-> (2S,3S)-Butane-2,3-diol [periplasm] | several | - | - | -
BTDDtpp_SS | (2S,3S)-Butane-2,3-diol [periplasm] <-> (2S,3S)-Butane-2,3-diol [cytosol] | several | - | - | -
BTDD_mesotex | Meso-2,3-Butanediol [extracellular space] <-> Meso-2,3-Butanediol [periplasm] | several | - | - | -
BTDDtpp_meso | Meso-2,3-Butanediol [periplasm] <-> Meso-2,3-Butanediol [cytosol] | several | - | - | -
DODECtex | n-Dodecane [extracellular space] <-> n-Dodecane [periplasm] | several | - | - | -
DODECtpp | n-Dodecane [periplasm] <-> n-Dodecane [cytosol] | several | - | - | -
TETDECtex | n-Tetradecane [extracellular space] <-> n-Tetradecane [periplasm] | several | - | - | -
TETDECtpp | n-Tetradecane [periplasm] <-> n-Tetradecane [cytosol] | several | - | - | -
HEXDECtex | n-Hexadecane [extracellular space] <-> n-Hexadecane [periplasm] | several | - | - | -
HEXDECtpp | n-Hexadecane [periplasm] <-> n-Hexadecane [cytosol] | several | - | - | -
ACGLUtex | N-Acetyl-L-glutamate [extracellular space] <-> N-Acetyl-L-glutamate [periplasm] | several | - | - | -
ACGLUtpp | N-Acetyl-L-glutamate [periplasm] <-> N-Acetyl-L-glutamate [cytosol] | several | - | - | -
H+-translocating NADH:quinone oxidoreductase | 2 H+ [cytosol] + NADH [cytosol] + Ubiquinone-8 [cytosol] -> NAD+ [cytosol] + H+ [periplasm] + Ubiquinol-8 [cytosol] | several | 1.6.5.- | G_PA14_25280 [BVH74_12970] and G_PA14_25305 [BVH74_12975] and G_PA14_25320 [BVH74_12980] and G_PA14_25330 [BVH74_12985] and G_PA14_25340 [BVH74_12990] and G_PA14_25350 [BVH74_12995] | -
H+-translocating NADH:quinone oxidoreductase | 2 H+ [cytosol] + NADH [cytosol] + Ubiquinone-9 [cytosol] -> NAD+ [cytosol] + H+ [periplasm] + Ubiquinol-9 [cytosol] | several | 1.6.5.- | G_PA14_25280 [BVH74_12970] and G_PA14_25305 [BVH74_12975] and G_PA14_25320 [BVH74_12980] and G_PA14_25330 [BVH74_12985] and G_PA14_25340 [BVH74_12990] and G_PA14_25350 [BVH74_12995] | -
PYOH2tex | reduced pyocyanin [cytosol] -> reduced pyocyanin [extracellular space] | several | - | - | -
PYOtex | pyocyanin [extracellular space] -> pyocyanin [cytosol] | several | - | - | -
PCAtex | phenazine-1-carboxylic acid [extracellular space] -> phenazine-1-carboxylic acid [cytosol] | several | - | - | -
PCAH2tex | reduced phenazine-1-carboxylic acid [cytosol] -> reduced phenazine-1-carboxylic acid [extracellular space] | several | - | - | -
TYMtpp | Tyramine [periplasm] <-> Tyramine [cytosol] | several | - | - | -
Transport of 23dhbzs (to cytosol) | 2,3-dihydroxybenzoylserine [periplasm] -> 2,3-dihydroxybenzoylserine [cytosol] | several | - | - | -
rJB00271 | 2 H+ [cytosol] + 2 Ferricytochrome c [cytosol] + Ubiquinol-9 [cytosol] <-> 2 H+ [periplasm] + 2 Ferrocytochrome c [cytosol] + Ubiquinone-9 [cytosol] | several | 1.10.2.2 | G_PA14_57570 [BVH74_08185] and G_PA14_57560 [BVH74_08190] and G_PA14_57540 [BVH74_08195] | -
CYTCAA6pp | 0.5 O2 [cytosol] + 6 H+ [cytosol] + 2 Ferrocytochrome c [cytosol] -> H2O [cytosol] + 6 H+ [periplasm] + 2 Ferricytochrome c [cytosol] | several | 1.9.3.1 | G_PA14_01290 [BVH74_04310] and G_PA14_01300 [BVH74_04305] and G_PA14_01310 [BVH74_04300] and G_PA14_01320 [BVH74_04295] and G_PA14_72460 [BVH74_04185] | - Closed in the default model.

Genes: G_PA14_22350, G_PA14_47540, G_PA14_27920, G_PA14_52840, G_PA14_52820, G_PA14_52810, G_PA14_57570, G_PA14_57560, G_PA14_57540, G_PA14_21160, G_PA14_21175, G_PA14_21150, G_PA14_21140, G_PA14_25280, G_PA14_25305, G_PA14_25320, G_PA14_25330, G_PA14_25340, G_PA14_25350, G_PA14_01290, G_PA14_01300, G_PA14_01310, G_PA14_01320, G_PA14_72460

Subsystem: Transport